# Sulfur relay system - Brachyspira pilosicoli B2904
KEGG pathway bpj04122
Organism: Brachyspira pilosicoli B2904 (Prokaryotes > Bacteria > Spirochaetota > Brachyspira)
Genes are placed on KEGG's reference pathway by orthology. The organism may not use every step.
Class: Genetic Information Processing > Folding, sorting and degradation

Ubiquitin and ubiquitin-like proteins (Ubls) are signalling messengers that control many cellular functions, such as cell proliferation, apoptosis, and DNA repair. It is suggested that Ub-protein modification evolved from prokaryotic sulfurtransfer systems. Molybdenum cofactor (Moco) and thiamin are sulfur-containing cofactors whose biosynthesis includes a key sulfur transfer step that uses unique sulfur carrier proteins, MoaD and ThiS. Ubiquitin, MoaD, and ThiS are all structurally related proteins whose C-termini are activated through adenylation by homologous E1-like enzymes. s2T biosynthesis may share similar chemistry with Moco and thiamin synthesis. In Saccharomyces cerevisiae, Urm1 and Uba4 function as part of a ubl protein conjugation system, though they have sequence homology to bacterial sulfur-transfer enzymes and the ability to function in sulfur transfer.

[Interactions and regulation (reference wiring, genes placed by orthology)]
* B2904_orf720 [ynjE] is linked to B2904_orf1551 [iscS] (relation type not given).

[Genes]
* B2904_orf1551: cysteine desulfurase [K04487; EC 2.8.1.7]
* trmU (B2904_orf2373): tRNA (5-methylaminomethyl-2-thiouridylate)-methyltransferase [K00566; EC 2.8.1.13]
* B2904_orf570: thiamine biosynthesis protein [K00566; EC 2.8.1.13]
* moaA (B2904_orf1451): molybdenum cofactor biosynthesis protein A [K03639; EC 4.1.99.22]
* B2904_orf720: Rhodanese domain protein [K21028; EC 2.8.1.11]
* moaC (B2904_orf1450): molybdenum cofactor biosynthesis protein C [K03637; EC 4.6.1.17]
* B2904_orf1457: molybdenum cofactor synthesis domain-containing protein [K03831; EC 2.7.7.75]
